A KEGG organism pathway
Organism: Pseudomonas protegens Pf-5 (Prokaryotes > Bacteria > other Gammaproteobacteria > Pseudomonas) (part 6 of 11)
The steps and any description are KEGG's general ones. This genome's genes are matched to them by orthology.

Reaction sequence 82:
6. New starting compound: Aminoimidazole ribotide <=> 4-Amino-2-methyl-5-(phosphooxymethyl)pyrimidine. Aminoimidazole ribotide + S-Adenosyl-L-methionine <=> 4-Amino-2-methyl-5-(phosphooxymethyl)pyrimidine + 5'-Deoxyadenosine + L-Methionine + Formate + CO (R03472, EC 4.1.99.17). Catalysed by phosphomethylpyrimidine synthase: thiC (PFL_0538).
7. 4-Amino-2-methyl-5-(phosphooxymethyl)pyrimidine <=> 4-Amino-5-hydroxymethyl-2-methylpyrimidine diphosphate. ATP + 4-Amino-2-methyl-5-(phosphooxymethyl)pyrimidine <=> ADP + 4-Amino-5-hydroxymethyl-2-methylpyrimidine diphosphate (R04509, EC 2.7.4.7). Catalysed by hydroxymethylpyrimidine/phosphomethylpyrimidine kinase: thiD (PFL_5427).
8. 4-Amino-5-hydroxymethyl-2-methylpyrimidine diphosphate + 2-(2-Carboxy-4-methylthiazol-5-yl)ethyl phosphate <=> Thiamin monophosphate. 4-Amino-5-hydroxymethyl-2-methylpyrimidine diphosphate + 2-(2-Carboxy-4-methylthiazol-5-yl)ethyl phosphate <=> Thiamin monophosphate + Diphosphate + CO2 (R10712, EC 2.5.1.3). Catalysed by thiamine-phosphate pyrophosphorylase: thiE (PFL_5428).
9. Thiamin monophosphate <=> Thiamin diphosphate. ATP + Thiamin monophosphate <=> ADP + Thiamin diphosphate (R00617, EC 2.7.4.16). Catalysed by thiamine-monophosphate kinase: thiL (PFL_5517).

Reaction sequence 83:
1. L-Glutamine <=> Carbamoyl phosphate. 2 ATP + L-Glutamine + HCO3- + H2O <=> 2 ADP + Orthophosphate + L-Glutamate + Carbamoyl phosphate (R00575, EC 6.3.5.5). Catalysed by carbamoyl-phosphate synthase large subunit: carB (PFL_0831); carbamoyl-phosphate synthase small subunit: carA (PFL_0830).
2. Carbamoyl phosphate <=> N-Carbamoyl-L-aspartate. Carbamoyl phosphate + L-Aspartate <=> Orthophosphate + N-Carbamoyl-L-aspartate (R01397, EC 2.1.3.2). Catalysed by aspartate carbamoyltransferase catalytic subunit: pyrB (PFL_5833).
3. N-Carbamoyl-L-aspartate <=> (S)-Dihydroorotate. (S)-Dihydroorotate + H2O <=> N-Carbamoyl-L-aspartate (R01993, EC 3.5.2.3). Catalysed by dihydroorotase: pyrC (PFL_4855), pyrC (PFL_5834), PFL_6183.
4. (S)-Dihydroorotate <=> Orotate. (S)-Dihydroorotate + Quinone <=> Orotate + Hydroquinone (R01868, EC 1.3.5.2). Catalysed by dihydroorotate dehydrogenase: pyrD (PFL_1877).
5. Orotate + 5-Phospho-alpha-D-ribose 1-diphosphate <=> Orotidine 5'-phosphate. Orotidine 5'-phosphate + Diphosphate <=> Orotate + 5-Phospho-alpha-D-ribose 1-diphosphate (R01870, EC 2.4.2.10). Catalysed by orotate phosphoribosyltransferase: pyrE (PFL_6056).
6. Orotidine 5'-phosphate <=> UMP. Orotidine 5'-phosphate <=> UMP + CO2 (R00965, EC 4.1.1.23). Catalysed by orotidine-5'-phosphate decarboxylase: pyrF (PFL_1754).

Reaction sequence 84 (genes listed for only part of it):
1. L-Tryptophan <=> L-Formylkynurenine. L-Tryptophan + Oxygen <=> L-Formylkynurenine (R00678, EC 1.13.11.11). Catalysed by tryptophan 2,3-dioxygenase: kynA (PFL_0753).
2. L-Formylkynurenine <=> L-Kynurenine. L-Formylkynurenine + H2O <=> Formate + L-Kynurenine (R01959, EC 3.5.1.9). Catalysed by arylformamidase: kynB (PFL_0752).
3. L-Kynurenine <=> 3-Hydroxy-L-kynurenine. Reaction R01960. No gene is listed for this step.
4. 3-Hydroxy-L-kynurenine <=> 3-Hydroxyanthranilate. 3-Hydroxy-L-kynurenine + H2O <=> 3-Hydroxyanthranilate + L-Alanine (R02668, EC 3.7.1.3). Catalysed by kynureninase: kynU (PFL_0762).
5. 3-Hydroxyanthranilate <=> 2-Amino-3-carboxymuconate semialdehyde. Reaction R02665. No gene is listed for this step.
6. 2-Amino-3-carboxymuconate semialdehyde <=> Quinolinate. Quinolinate + H2O <=> 2-Amino-3-carboxymuconate semialdehyde (R04293). Non-enzymatic.
7. Quinolinate <=> Nicotinate D-ribonucleotide. Reaction R03348 (nadC), as in step 3 of reaction sequence 38.
8. Nicotinate D-ribonucleotide <=> Deamino-NAD+. Reaction R03005 (PFL_2465, nadD), as in step 4 of reaction sequence 38.
9. Deamino-NAD+ <=> NAD+. Reaction R00189 (nadE_2, nadE_1), as in step 5 of reaction sequence 38.

Reaction sequence 85 (genes listed for only part of it):
1. Glycine <=> L-Serine. Reaction R00945 (glyA_1, glyA_2, glyA_3), as in step 4 of reaction sequence 26.
2. L-Serine <=> Hydroxypyruvate. Reaction R00588. No gene is listed for this step.
3. Hydroxypyruvate <=> D-Glycerate. D-Glycerate + NAD+ <=> Hydroxypyruvate + NADH + H+ (R01388, EC 1.1.1.29, 1.1.1.81). Catalysed by glycerate dehydrogenase: hprA (PFL_5121); glyoxylate/hydroxypyruvate/2-ketogluconate reductase: ghrB2 (PFL_1001).
4. D-Glycerate <=> 2-Phospho-D-glycerate. D-Glycerate + ATP <=> 2-Phospho-D-glycerate + ADP (R08572, EC 2.7.1.165). Catalysed by glycerate 2-kinase: glxK (PFL_3378); glycerate 2-kinase: ttuD (PFL_1698).
5. 2-Phospho-D-glycerate <=> Phosphoenolpyruvate. Reaction R00658 (eno), as in step 2 of reaction sequence 20.
6. Phosphoenolpyruvate <=> Oxaloacetate. Reaction R00345 (ppc), as in step 3 of reaction sequence 77.
7. Oxaloacetate <=> (S)-Malate. Reaction R00342. No gene is listed for this step.
8. (S)-Malate <=> L-Malyl-CoA. Reaction R01256. No gene is listed for this step.
9. L-Malyl-CoA <=> Glyoxylate. Reaction R00473. No gene is listed for this step.
10. Glyoxylate <=> Glycine. Reaction R00588. No gene is listed for this step.

Reaction sequence 86 (genes listed for only part of it):
1. Acetyl-CoA + Oxaloacetate <=> Citrate. Reaction R00351 (gltA, prpC), as in step 1 of reaction sequence 3.
2. Citrate <=> cis-Aconitate. Reaction R01325 (acnA, acnB), as in step 2 of reaction sequence 3.
3. cis-Aconitate <=> Isocitrate. Reaction R01900 (acnA, acnB), as in step 2 of reaction sequence 3.
4. Isocitrate <=> Glyoxylate. Isocitrate <=> Succinate + Glyoxylate (R00479, EC 4.1.3.1). Catalysed by isocitrate/methylisocitrate lyase: aceA.
5. Acetyl-CoA + Glyoxylate <=> (S)-Malate. (S)-Malate + CoA <=> Acetyl-CoA + H2O + Glyoxylate (R00472, EC 2.3.3.9). Catalysed by malate synthase: glcB (PFL_5700).
6. (S)-Malate <=> Oxaloacetate. Reaction R00342. No gene is listed for this step.

Reaction sequence 87 (genes listed for only part of it):
1. Xanthine <=> Urate. Reaction R02103 (xdhA, xdhB), as in step 7 of reaction sequence 34.
2. Urate <=> 5-Hydroxyisourate. Reaction R02106 or R09514. No gene is listed for this step.
3. 5-Hydroxyisourate <=> 5-Hydroxy-2-oxo-4-ureido-2,5-dihydro-1H-imidazole-5-carboxylate. 5-Hydroxyisourate + H2O <=> 5-Hydroxy-2-oxo-4-ureido-2,5-dihydro-1H-imidazole-5-carboxylate (R06601, EC 3.5.2.17). Catalysed by 5-hydroxyisourate hydrolase: uraH_2 (PFL_0198), uraH_1 (PFL_4365), PFL_5744.
4. 5-Hydroxy-2-oxo-4-ureido-2,5-dihydro-1H-imidazole-5-carboxylate <=> (S)-Allantoin. 5-Hydroxy-2-oxo-4-ureido-2,5-dihydro-1H-imidazole-5-carboxylate <=> (S)-Allantoin + CO2 (R06604, EC 4.1.1.97). Catalysed by 2-oxo-4-hydroxy-4-carboxy-5-ureidoimidazoline decarboxylase: uraD (PFL_4367).
5. (S)-Allantoin <=> Allantoate. (S)-Allantoin + H2O <=> Allantoate (R02425, EC 3.5.2.5). Catalysed by allantoinase: PFL_4366.
6. Allantoate <=> Urea. Allantoate + H2O <=> (S)-Ureidoglycolate + Urea (R02422, EC 3.5.3.4). Catalysed by allantoicase: alc (PFL_4368).

Reaction sequence 88 (genes listed for only part of it):
1. D-Glucose 1-phosphate <=> ADP-glucose. Reaction R00948. No gene is listed for this step.
2. ADP-glucose <=> Amylose. ADP-glucose + Amylose <=> ADP + Amylose (R02421, EC 2.4.1.21). Catalysed by starch synthase: glgA (PFL_2887).
3. Amylose <=> Starch (R02110, EC 2.4.1.18). Catalysed by 1,4-alpha-glucan branching enzyme: glgB (PFL_2874).
4. Starch <=> Maltodextrin. Starch + n H2O <=> (n+1) Maltodextrin (R11261, EC 3.2.1.68). Catalysed by isoamylase: glgX (PFL_2882).
5. Maltodextrin <=> 1-alpha-D-[(1->4)-alpha-D-Glucosyl](n-1)-alpha-D-glucopyranoside (R01824, EC 5.4.99.15). Catalysed by (1->4)-alpha-D-glucan 1-alpha-D-glucosylmutase: treY (PFL_2884).
6. 1-alpha-D-[(1->4)-alpha-D-Glucosyl](n-1)-alpha-D-glucopyranoside <=> alpha,alpha-Trehalose. 1-alpha-D-[(1->4)-alpha-D-Glucosyl](n-1)-alpha-D-glucopyranoside + H2O <=> alpha,alpha-Trehalose + Maltodextrin (R11256, EC 3.2.1.141). Catalysed by maltooligosyltrehalose trehalohydrolase: treZ (PFL_2886).

Reaction sequence 89 (genes listed for only part of it):
1. Sedoheptulose 7-phosphate <=> D-glycero-beta-D-manno-Heptose 7-phosphate (R05645, EC 5.3.1.28). Catalysed by D-sedoheptulose 7-phosphate isomerase: gmhA (PFL_5074).
2. D-glycero-beta-D-manno-Heptose 7-phosphate <=> D-glycero-beta-D-manno-Heptose 1,7-bisphosphate. ATP + D-glycero-beta-D-manno-Heptose 7-phosphate <=> ADP + D-glycero-beta-D-manno-Heptose 1,7-bisphosphate (R05646, EC 2.7.1.167). Catalysed by D-beta-D-heptose 7-phosphate kinase / D-beta-D-heptose 1-phosphate adenosyltransferase: hldE (PFL_0530).
3. D-glycero-beta-D-manno-Heptose 1,7-bisphosphate <=> D-glycero-beta-D-manno-Heptose 1-phosphate. D-glycero-beta-D-manno-Heptose 1,7-bisphosphate + H2O <=> D-glycero-beta-D-manno-Heptose 1-phosphate + Orthophosphate (R05647, EC 3.1.3.82). Catalysed by D-glycero-D-manno-heptose 1,7-bisphosphate phosphatase: gmhB (PFL_0012).
4. D-glycero-beta-D-manno-Heptose 1-phosphate <=> ADP-D-glycero-beta-D-manno-heptose. ATP + D-glycero-beta-D-manno-Heptose 1-phosphate <=> Diphosphate + ADP-D-glycero-beta-D-manno-heptose (R05644, EC 2.7.7.70). Catalysed by D-beta-D-heptose 7-phosphate kinase / D-beta-D-heptose 1-phosphate adenosyltransferase: hldE.
5. ADP-D-glycero-beta-D-manno-heptose <=> ADP-L-glycero-beta-D-manno-heptose. Reaction R05176. No gene is listed for this step.

Reaction sequence 90 (genes listed for only part of it):
1. L-Valine <=> 3-Methyl-2-oxobutanoic acid. Reaction R01214 (ilvE), as in step 5 of reaction sequence 7.
2. 3-Methyl-2-oxobutanoic acid <=> 2-Dehydropantoate. 5,10-Methylenetetrahydrofolate + 3-Methyl-2-oxobutanoic acid + H2O <=> Tetrahydrofolate + 2-Dehydropantoate (R01226, EC 2.1.2.11). Catalysed by 3-methyl-2-oxobutanoate hydroxymethyltransferase: panB_1 (PFL_5227), panB_2 (PFL_5277).
3. 2-Dehydropantoate <=> (R)-Pantoate. (R)-Pantoate + NADP+ <=> 2-Dehydropantoate + NADPH + H+ (R02472, EC 1.1.1.169). Catalysed by 2-dehydropantoate 2-reductase: panE_1 (PFL_3476), panE_2 (PFL_4271), panE_3 (PFL_4776).
4. New starting compound: L-Aspartate <=> beta-Alanine. Reaction R00489. No gene is listed for this step.
5. (R)-Pantoate + beta-Alanine <=> Pantothenate. ATP + (R)-Pantoate + beta-Alanine <=> AMP + Diphosphate + Pantothenate (R02473, EC 6.3.2.1). Catalysed by pantoate--beta-alanine ligase: panC (PFL_5278).

Reaction sequence 91 (genes listed for only part of it):
1. D-Glucose 1-phosphate <=> CDP-glucose. CTP + D-Glucose 1-phosphate <=> Diphosphate + CDP-glucose (R00956, EC 2.7.7.33). Catalysed by glucose-1-phosphate cytidylyltransferase: rfbF (PFL_5094).
2. CDP-glucose <=> CDP-4-dehydro-6-deoxy-D-glucose. CDP-glucose <=> CDP-4-dehydro-6-deoxy-D-glucose + H2O (R02426, EC 4.2.1.45). Catalysed by CDP-glucose 4,6-dehydratase: rfbG (PFL_5095).
3. CDP-4-dehydro-6-deoxy-D-glucose <=> CDP-4-dehydro-3,6-dideoxy-D-glucose. CDP-4-dehydro-3,6-dideoxy-D-glucose + NAD+ + H2O <=> CDP-4-dehydro-6-deoxy-D-glucose + NADH + H+ (R03391, EC 1.17.1.1). Catalysed by CDP-4-dehydro-6-deoxyglucose reductase, E3: PFL_5093, PFL_5979; CDP-4-dehydro-6-deoxyglucose reductase, E1: PFL_5096. Alternatively: CDP-4-dehydro-3,6-dideoxy-D-glucose + NADP+ + H2O <=> CDP-4-dehydro-6-deoxy-D-glucose + NADPH + H+ (R03392, EC 1.17.1.1). Catalysed by CDP-4-dehydro-6-deoxyglucose reductase, E3: PFL_5093, PFL_5979; CDP-4-dehydro-6-deoxyglucose reductase, E1: PFL_5096.
4. CDP-4-dehydro-3,6-dideoxy-D-glucose <=> CDP-3,6-dideoxy-D-glucose. Reaction R04265. No gene is listed for this step.
5. CDP-3,6-dideoxy-D-glucose <=> CDP-3,6-dideoxy-D-mannose. Reaction R04266. No gene is listed for this step.

Reaction sequence 92 (genes listed for only part of it):
1. L-Glutamate <=> 4-Aminobutanoate. Reaction R00261. No gene is listed for this step.
2. 4-Aminobutanoate <=> Succinate semialdehyde. 4-Aminobutanoate + 2-Oxoglutarate <=> Succinate semialdehyde + L-Glutamate (R01648, EC 2.6.1.19). Catalysed by 4-aminobutyrate aminotransferase / (S)-3-amino-2-methylpropionate transaminase / 5-aminovalerate transaminase: PFL_4884; 5-aminovalerate/4-aminobutyrate aminotransferase: gabT.
3. Succinate semialdehyde <=> Succinate. Succinate semialdehyde + NAD+ + H2O <=> Succinate + NADH + H+ (R00713, EC 1.2.1.16, 1.2.1.24). Catalysed by succinate-semialdehyde dehydrogenase / glutarate-semialdehyde dehydrogenase: gabD; succinate-semialdehyde dehydrogenase: yneI (PFL_3831). Alternatively: Succinate semialdehyde + NADP+ + H2O <=> Succinate + NADPH + H+ (R00714, EC 1.2.1.16, 1.2.1.79). Catalysed by succinate-semialdehyde dehydrogenase / glutarate-semialdehyde dehydrogenase: gabD; succinate-semialdehyde dehydrogenase: yneI.

Reaction sequence 93:
1. Dimethylallyl diphosphate + Isopentenyl diphosphate <=> Geranyl diphosphate. Dimethylallyl diphosphate + Isopentenyl diphosphate <=> Diphosphate + Geranyl diphosphate (R01658, EC 2.5.1.1). Catalysed by geranylgeranyl diphosphate synthase, type II: ispA (PFL_5509).
2. Geranyl diphosphate + Isopentenyl diphosphate <=> trans,trans-Farnesyl diphosphate. Geranyl diphosphate + Isopentenyl diphosphate <=> Diphosphate + trans,trans-Farnesyl diphosphate (R02003, EC 2.5.1.10). Catalysed by geranylgeranyl diphosphate synthase, type II: ispA.
3. trans,trans-Farnesyl diphosphate + Isopentenyl diphosphate <=> Geranylgeranyl diphosphate. trans,trans-Farnesyl diphosphate + Isopentenyl diphosphate <=> Diphosphate + Geranylgeranyl diphosphate (R02061, EC 2.5.1.29). Catalysed by geranylgeranyl diphosphate synthase, type II: ispA.

Reaction sequence 94 (genes listed for only part of it):
1. L-Methionine <=> S-Adenosyl-L-methionine. Reaction R00177 (metK), as in step 1 of reaction sequence 81.
2. S-Adenosyl-L-methionine <=> S-Adenosyl-L-homocysteine. S-Adenosyl-L-methionine + DNA cytosine <=> S-Adenosyl-L-homocysteine + 5-Methylcytosine in DNA (R04858, EC 2.1.1.37). Catalysed by DNA (cytosine-5)-methyltransferase 1: PFL_3013, PFL_3792.
3. S-Adenosyl-L-homocysteine <=> L-Homocysteine. S-Adenosyl-L-homocysteine + H2O <=> Adenosine + L-Homocysteine (R00192, EC 3.13.2.1). Catalysed by adenosylhomocysteinase: ahcY (PFL_5798).
4. L-Serine + L-Homocysteine <=> L-Cystathionine. Reaction R01290. No gene is listed for this step.

Reaction sequence 95 (genes listed for only part of it):
1. Putrescine <=> gamma-L-Glutamylputrescine. Reaction R07414. No gene is listed for this step.
2. gamma-L-Glutamylputrescine <=> gamma-Glutamyl-gamma-aminobutyraldehyde. gamma-L-Glutamylputrescine + H2O + Oxygen <=> gamma-Glutamyl-gamma-aminobutyraldehyde + Ammonia + Hydrogen peroxide (R07415, EC 1.4.3.-). Catalysed by gamma-glutamylputrescine oxidase: PFL_2083, puuB (PFL_2343), PFL_2472, PFL_2950, PFL_6041.
3. gamma-Glutamyl-gamma-aminobutyraldehyde <=> 4-(L-gamma-Glutamylamino)butanoate. gamma-Glutamyl-gamma-aminobutyraldehyde + NAD+ + H2O <=> 4-(L-gamma-Glutamylamino)butanoate + NADH + H+ (R07417, EC 1.2.1.99). Catalysed by 4-(gamma-glutamylamino)butanal dehydrogenase: PFL_3523. Alternatively: gamma-Glutamyl-gamma-aminobutyraldehyde + NADP+ + H2O <=> 4-(L-gamma-Glutamylamino)butanoate + NADPH + H+ (R07418, EC 1.2.1.99). Catalysed by 4-(gamma-glutamylamino)butanal dehydrogenase: PFL_3523.
4. 4-(L-gamma-Glutamylamino)butanoate <=> 4-Aminobutanoate. Reaction R07419. No gene is listed for this step.

Reaction sequence 96 (genes listed for only part of it):
1. Tetrahydrofolate <=> 5,10-Methylenetetrahydrofolate. Reaction R00945 (glyA_1, glyA_2, glyA_3), as in step 4 of reaction sequence 26.
2. 5,10-Methylenetetrahydrofolate <=> 5,10-Methenyltetrahydrofolate. 5,10-Methylenetetrahydrofolate + NADP+ <=> 5,10-Methenyltetrahydrofolate + NADPH (R01220, EC 1.5.1.5). Catalysed by methylenetetrahydrofolate dehydrogenase (NADP+) / methenyltetrahydrofolate cyclohydrolase: folD (PFL_3992).
3. 5,10-Methenyltetrahydrofolate <=> 10-Formyltetrahydrofolate. 5,10-Methenyltetrahydrofolate + H2O <=> 10-Formyltetrahydrofolate + H+ (R01655, EC 3.5.4.9). Catalysed by methylenetetrahydrofolate dehydrogenase (NADP+) / methenyltetrahydrofolate cyclohydrolase: folD.
4. 10-Formyltetrahydrofolate <=> Tetrahydrofolate. Reaction R00943. No gene is listed for this step.

Reaction sequence 97 (genes listed for only part of it):
1. Pyruvate <=> (R)-2-Methylmalate. Reaction R07399. No gene is listed for this step.
2. (R)-2-Methylmalate <=> 2-Methylmaleate. (R)-2-Methylmalate <=> 2-Methylmaleate + H2O (R03896, EC 4.2.1.35). Catalysed by 3-isopropylmalate/(R)-2-methylmalate dehydratase large subunit: leuC; 3-isopropylmalate/(R)-2-methylmalate dehydratase small subunit: leuD.
3. 2-Methylmaleate <=> D-erythro-3-Methylmalate. 2-Methylmaleate + H2O <=> D-erythro-3-Methylmalate (R03898, EC 4.2.1.35). Catalysed by 3-isopropylmalate/(R)-2-methylmalate dehydratase large subunit: leuC; 3-isopropylmalate/(R)-2-methylmalate dehydratase small subunit: leuD.
4. D-erythro-3-Methylmalate <=> 2-Oxobutanoate. 2-Oxobutanoate + CO2 + NADH + H+ <=> D-erythro-3-Methylmalate + NAD+ (R00994, EC 1.1.1.85). Catalysed by 3-isopropylmalate dehydrogenase: leuB.

Reaction sequence 98 (genes listed for only part of it):
1. 5-(2-Hydroxyethyl)-4-methylthiazole <=> 4-Methyl-5-(2-phosphooxyethyl)thiazole. Reaction R04448. No gene is listed for this step.
2. New starting compound: 4-Amino-5-hydroxymethyl-2-methylpyrimidine <=> 4-Amino-2-methyl-5-(phosphooxymethyl)pyrimidine. ATP + 4-Amino-5-hydroxymethyl-2-methylpyrimidine <=> ADP + 4-Amino-2-methyl-5-(phosphooxymethyl)pyrimidine (R03471, EC 2.7.1.49). Catalysed by hydroxymethylpyrimidine/phosphomethylpyrimidine kinase: thiD.
3. 4-Amino-2-methyl-5-(phosphooxymethyl)pyrimidine <=> 4-Amino-5-hydroxymethyl-2-methylpyrimidine diphosphate. Reaction R04509 (thiD), as in step 7 of reaction sequence 82.
4. 4-Amino-5-hydroxymethyl-2-methylpyrimidine diphosphate + 4-Methyl-5-(2-phosphooxyethyl)thiazole <=> Thiamin monophosphate. 4-Amino-5-hydroxymethyl-2-methylpyrimidine diphosphate + 4-Methyl-5-(2-phosphooxyethyl)thiazole <=> Diphosphate + Thiamin monophosphate (R03223, EC 2.5.1.3). Catalysed by thiamine-phosphate pyrophosphorylase: thiE.

Reaction sequence 99 (genes listed for only part of it):
1. Putrescine <=> N-Acetylputrescine. Reaction R01156. No gene is listed for this step.
2. N-Acetylputrescine <=> N4-Acetylaminobutanal. N-Acetylputrescine + H2O + Oxygen <=> N4-Acetylaminobutanal + Ammonia + Hydrogen peroxide (R04025, EC 1.4.3.4). Catalysed by monoamine oxidase: PFL_1384.
3. N4-Acetylaminobutanal <=> 4-Acetamidobutanoate. N4-Acetylaminobutanal + NAD+ + H2O <=> 4-Acetamidobutanoate + NADH + H+ (R05050, EC 1.2.1.3). Catalysed by aldehyde dehydrogenase (NAD+): xylC, PFL_3648.
4. 4-Acetamidobutanoate <=> 4-Aminobutanoate. Reaction R01987. No gene is listed for this step.

Reaction sequence 100 (genes listed for only part of it):
1. Triacylglycerol <=> 1,2-Diacyl-sn-glycerol. Triacylglycerol + H2O <=> 1,2-Diacyl-sn-glycerol + Fatty acid (R02250, EC 3.1.1.3). Catalysed by triacylglycerol lipase: lipA (PFL_0617).
2. 1,2-Diacyl-sn-glycerol <=> 1-Acylglycerol. 1,2-Diacyl-sn-glycerol + H2O <=> 1-Acylglycerol + Fatty acid (R02687, EC 3.1.1.3). Catalysed by triacylglycerol lipase: lipA.
3. 1-Acylglycerol <=> Glycerol. Reaction R01351. No gene is listed for this step.

Reaction sequence 101:
1. Starch <=> D-Glucose 1-phosphate. Starch + Orthophosphate <=> Amylose + D-Glucose 1-phosphate (R02111, EC 2.4.1.1). Catalysed by glycogen phosphorylase: glgP (PFL_0390); 4-alpha-glucanotransferase: malQ (PFL_2885).
2. D-Glucose 1-phosphate <=> D-Glucose 6-phosphate (R08639, EC 5.4.2.2). Catalysed by phosphoglucomutase: pgm; phosphomannomutase / phosphoglucomutase: algC.

Reaction sequence 102 (genes listed for only part of it):
1. UDP-N-acetyl-alpha-D-glucosamine <=> UDP-2-acetamido-2,6-dideoxy-beta-L-arabino-hexos-4-ulose. UDP-N-acetyl-alpha-D-glucosamine <=> UDP-2-acetamido-2,6-dideoxy-beta-L-arabino-hexos-4-ulose + H2O (R09697, EC 4.2.1.115). Catalysed by UDP-N-acetylglucosamine 4,6-dehydratase: wbjB (PFL_5106).
2. UDP-2-acetamido-2,6-dideoxy-beta-L-arabino-hexos-4-ulose <=> UDP-2-acetamido-2,6-dideoxy-beta-L-lyxo-4-hexulose. Reaction R12553. No gene is listed for this step.
3. UDP-2-acetamido-2,6-dideoxy-beta-L-lyxo-4-hexulose <=> UDP-2-acetamido-2,6-dideoxy-beta-L-talose. Reaction R12552. No gene is listed for this step.
4. UDP-2-acetamido-2,6-dideoxy-beta-L-talose <=> UDP-N-acetyl-beta-L-fucosamine (R10676, EC 5.1.3.28). Catalysed by UDP-N-acetyl-L-fucosamine synthase: wbjD (PFL_5107).

Reaction sequence 103 (genes listed for only part of it):
1. Sedoheptulose 7-phosphate <=> D-glycero-alpha-D-manno-Heptose 7-phosphate (R09769, EC 5.3.1.28). Catalysed by D-sedoheptulose 7-phosphate isomerase: gmhA.
2. D-glycero-alpha-D-manno-Heptose 7-phosphate <=> D-glycero-alpha-D-manno-Heptose 1,7-bisphosphate. Reaction R09770. No gene is listed for this step.
3. D-glycero-alpha-D-manno-Heptose 1,7-bisphosphate <=> D-glycero-alpha-D-manno-Heptose 1-phosphate. D-glycero-alpha-D-manno-Heptose 1,7-bisphosphate + H2O <=> D-glycero-alpha-D-manno-Heptose 1-phosphate + Orthophosphate (R09771, EC 3.1.3.83). Catalysed by D-glycero-D-manno-heptose 1,7-bisphosphate phosphatase: gmhB.
4. D-glycero-alpha-D-manno-Heptose 1-phosphate <=> GDP-D-glycero-alpha-D-manno-heptose. Reaction R09772. No gene is listed for this step.

Reaction sequence 104 (genes listed for only part of it):
1. S,S-Dimethyl-beta-propiothetin <=> 3-(Methylthio)propanoate. Reaction R10333. No gene is listed for this step.
2. 3-(Methylthio)propanoate <=> 3-(Methylthio)propanoyl-CoA. ATP + 3-(Methylthio)propanoate + CoA <=> AMP + Diphosphate + 3-(Methylthio)propanoyl-CoA (R10820, EC 6.2.1.44). Catalysed by 3-(methylthio)propionyl---CoA ligase: PFL_2162.
3. 3-(Methylthio)propanoyl-CoA <=> 3-(Methylthio)acryloyl-CoA. 3-(Methylthio)propanoyl-CoA + Acceptor <=> 3-(Methylthio)acryloyl-CoA + Reduced acceptor (R11130, EC 1.3.99.41). Catalysed by 3-(methylsulfanyl)propanoyl-CoA dehydrogenase: PFL_2161, PFL_5684, PFL_5685, PFL_5687.
4. 3-(Methylthio)acryloyl-CoA <=> Methanethiol + Acetaldehyde. Reaction R10936. No gene is listed for this step.

Further reactions:
(25R)-3alpha,7alpha,12alpha-Trihydroxy-5beta-cholestan-26-oyl-CoA <=> (25S)-3alpha,7alpha,12alpha-Trihydroxy-5beta-cholestan-26-oyl-CoA (R08734, EC 5.1.99.4). Catalysed by alpha-methylacyl-CoA racemase: PFL_4466.
(25R)-3alpha,7alpha-Dihydroxy-5beta-cholestanoyl-CoA <=> (25S)-3alpha,7alpha-Dihydroxy-5beta-cholestanoyl-CoA (R08739, EC 5.1.99.4). Catalysed by alpha-methylacyl-CoA racemase: PFL_4466.
3-Oxopropanoate <=> 3-Hydroxypropanoate. 3-Hydroxypropanoate + NADP+ <=> 3-Oxopropanoate + NADPH + H+ (R09289, EC 1.1.1.-). Catalysed by 3-hydroxy acid dehydrogenase / malonic semialdehyde reductase: PFL_0603.
3-Hydroxypropionyl-CoA <=> Propenoyl-CoA. 3-Hydroxypropionyl-CoA <=> Propenoyl-CoA + H2O (R03045, EC 4.2.1.17). Catalysed by enoyl-CoA hydratase: fadB1x; 3-hydroxyacyl-CoA dehydrogenase / enoyl-CoA hydratase / 3-hydroxybutyryl-CoA epimerase: PFL_1836; 3-hydroxyacyl-CoA dehydrogenase / enoyl-CoA hydratase / 3-hydroxybutyryl-CoA epimerase / enoyl-CoA isomerase: fadB.
Propenoyl-CoA <=> Propanoyl-CoA. Propanoyl-CoA + NADP+ <=> Propenoyl-CoA + NADPH + H+ (R00919, EC 1.3.1.-). Catalysed by acrylyl-CoA reductase (NADPH): PFL_2441.
(3S)-Citramalyl-CoA <=> Acetyl-CoA + Pyruvate (R00237, EC 4.1.3.25). Catalysed by (S)-citramalyl-CoA lyase: PFL_2651.
2-Hydroxymuconate <=> gamma-Oxalocrotonate (R03966, EC 5.3.2.6). Catalysed by 4-oxalocrotonate tautomerase: dmpI (PFL_2653).
2-Hydroxy-5-methyl-cis,cis-muconate <=> 2-Oxo-5-methyl-cis-muconate (R05389, EC 5.3.2.6). Catalysed by 4-oxalocrotonate tautomerase: dmpI.
3-Oxo-OPC8-CoA <=> OPC6-CoA. OPC6-CoA + Acetyl-CoA <=> CoA + 3-Oxo-OPC8-CoA (R07891, EC 2.3.1.16). Catalysed by acetyl-CoA acyltransferase: PFL_1478, fadA, PFL_4330.
3-Oxo-OPC6-CoA <=> OPC4-CoA. OPC4-CoA + Acetyl-CoA <=> CoA + 3-Oxo-OPC6-CoA (R07895, EC 2.3.1.16). Catalysed by acetyl-CoA acyltransferase: PFL_1478, fadA, PFL_4330.
3-Oxo-OPC4-CoA <=> (+)-7-Isojasmonic acid CoA. (+)-7-Isojasmonic acid CoA + Acetyl-CoA <=> CoA + 3-Oxo-OPC4-CoA (R07899, EC 2.3.1.16). Catalysed by acetyl-CoA acyltransferase: PFL_1478, fadA, PFL_4330.
(R)-3-Hydroxybutanoyl-CoA <=> Crotonoyl-CoA. (R)-3-Hydroxybutanoyl-CoA <=> Crotonoyl-CoA + H2O (R03027, EC 4.2.1.55). Catalysed by 3-hydroxybutyryl-CoA dehydratase: PFL_2678, PFL_4601.
2-Oxoglutarate <=> L-Glutamate. L-Glutamate + NADP+ + H2O <=> 2-Oxoglutarate + Ammonia + NADPH + H+ (R00248, EC 1.4.1.13, 1.4.1.4). Catalysed by glutamate dehydrogenase (NADP+): gdhA (PFL_5343); glutamate synthase (NADPH) large chain: gltB (PFL_0453); glutamate synthase (NADPH) small chain: gltD (PFL_0454).
D-Erythrose 4-phosphate + Glycerone phosphate <=> Sedoheptulose 1,7-bisphosphate. Sedoheptulose 1,7-bisphosphate <=> Glycerone phosphate + D-Erythrose 4-phosphate (R01829, EC 4.1.2.13). Catalysed by fructose-bisphosphate aldolase, class II: fba.
trans-Anhydromevalonate 5-phosphate <=> Isopentenyl phosphate. trans-Anhydromevalonate 5-phosphate <=> Isopentenyl phosphate + CO2 (R12895, EC 4.1.1.126). Catalysed by flavin prenyltransferase: PFL_5466.
Phosphoenolpyruvate <=> Pyruvate. ATP + Pyruvate <=> ADP + Phosphoenolpyruvate (R00200, EC 2.7.1.40). Catalysed by pyruvate kinase: pyk_1 (PFL_1697), pyk_2 (PFL_4797).
Chorismate <=> Isochorismate (R01717, EC 5.4.4.2). Catalysed by salicylate biosynthesis isochorismate synthase: pchA (PFL_3488).
1,4-Dihydroxy-2-naphthoyl-CoA <=> 1,4-Dihydroxy-2-naphthoate. 1,4-Dihydroxy-2-naphthoyl-CoA + H2O <=> 1,4-Dihydroxy-2-naphthoate + CoA (R07262, EC 3.1.2.28). Catalysed by 1,4-dihydroxy-2-naphthoyl-CoA hydrolase: ydiI (PFL_1745).
2-Phosphoglycolate <=> Glycolate. 2-Phosphoglycolate + H2O <=> Glycolate + Orthophosphate (R01334, EC 3.1.3.18). Catalysed by phosphoglycolate phosphatase: PFL_0048, PFL_1789, gph_2 (PFL_5630), PFL_6250.
Glycolate + Oxygen <=> Glyoxylate + Hydrogen peroxide (R00475, EC 1.1.3.15). Catalysed by glycolate dehydrogenase FAD-linked subunit: glcD (PFL_2269); glycolate dehydrogenase FAD-binding subunit: glcE (PFL_2268); glycolate dehydrogenase iron-sulfur subunit: glcF (PFL_2267).
Glyoxylate + L-Glutamate <=> 2-Oxoglutarate + Glycine. Glycine + 2-Oxoglutarate <=> Glyoxylate + L-Glutamate (R00372, EC 2.6.1.-). Catalysed by 2-aminoadipate transaminase: PFL_4362.
Glyoxylate <=> Glycine. L-Alanine + Glyoxylate <=> Pyruvate + Glycine (R00369, EC 2.6.1.-). Catalysed by 2-aminoadipate transaminase: PFL_4362.
Hydroxypyruvate <=> D-Glycerate. D-Glycerate + NADP+ <=> Hydroxypyruvate + NADPH + H+ (R01392, EC 1.1.1.79, 1.1.1.81). Catalysed by glyoxylate/hydroxypyruvate/2-ketogluconate reductase: ghrB2.
L-Proline <=> L-Prolyl-[pcp]. L-Proline + Peptidyl-carrier protein + ATP <=> L-Prolyl-[pcp] + AMP + Diphosphate (R06746, EC 6.2.1.53). Catalysed by L-proline---[L-prolyl-carrier protein] ligase: pltF (PFL_2792).
L-Prolyl-[pcp] <=> Pyrrole-2-carbonyl-[pcp]. L-Prolyl-[pcp] + 2 Electron-transferring flavoprotein <=> Pyrrole-2-carbonyl-[pcp] + 2 Reduced electron-transferring flavoprotein (R06747, EC 1.3.8.14). Catalysed by L-prolyl-PCP dehydrogenase: pltE (PFL_2791).
Uridine <=> alpha-D-Ribose 1-phosphate. Uridine + Orthophosphate <=> Uracil + alpha-D-Ribose 1-phosphate (R01876, EC 2.4.2.2). Catalysed by purine/pyrimidine-nucleoside phosphorylase: PFL_4201.
D-Ribulose 1-phosphate <=> Glycerone phosphate. D-Ribulose 1-phosphate <=> Glycerone phosphate + Glycolaldehyde (R12696, EC 4.1.2.17). Catalysed by L-fuculose-phosphate aldolase: PFL_1396.
Demethylmenaquinol <=> Menaquinol. Demethylmenaquinol + S-Adenosyl-L-methionine <=> Menaquinol + S-Adenosyl-L-homocysteine (R09736, EC 2.1.1.163). Catalysed by demethylmenaquinone methyltransferase / 2-methoxy-6-polyprenyl-1,4-benzoquinol methylase: ubiE.
D-Xylulose <=> D-Xylulose 5-phosphate. ATP + D-Xylulose <=> ADP + D-Xylulose 5-phosphate (R01639, EC 2.7.1.17). Catalysed by xylulokinase: mtlY (PFL_3075).
Tetracycline <=> Chlortetracycline. Tetracycline + FADH2 + Cl- + Oxygen + H+ <=> Chlortetracycline + FAD + 2 H2O (R11478, EC 1.14.19.49). Catalysed by tetracycline 7-halogenase / FADH2 O2-dependent halogenase: pltM, pltD, prnC.
3,4-Dihydroxy-L-phenylalanine <=> 4,5-seco-Dopa. 3,4-Dihydroxy-L-phenylalanine + Oxygen <=> 4,5-seco-Dopa (R08836, EC 1.13.11.-). Catalysed by 4,5-DOPA dioxygenase extradiol: PFL_4250.
Coproporphyrin III <=> Fe-coproporphyrin III. Fe-coproporphyrin III + 2 H+ <=> Coproporphyrin III + Fe2+ (R11329, EC 4.99.1.9). Catalysed by protoporphyrin/coproporphyrin ferrochelatase: hemH.
Oxaloacetate <=> L-Aspartate. L-Aspartate + 2-Oxoglutarate <=> Oxaloacetate + L-Glutamate (R00355, EC 2.6.1.1). Catalysed by aspartate aminotransferase: PFL_2138; aspartate aminotransferase: PFL_1609.
Pyruvate <=> L-Alanine. L-Alanine + 2-Oxoglutarate <=> Pyruvate + L-Glutamate (R00258, EC 2.6.1.2). Catalysed by alanine-synthesizing transaminase: PFL_4247.
N-Acetyl-L-citrulline <=> L-Citrulline. N-Acetyl-L-citrulline + H2O <=> Acetate + L-Citrulline (R09107, EC 3.5.1.16). Catalysed by acetylornithine deacetylase: argE_1, argE_2.
Anthraniloyl-CoA <=> 2-Methylquinolin-4-ol. Anthraniloyl-CoA + 2 Malonyl-CoA <=> 2-Methylquinolin-4-ol + 3 CO2 + 3 CoA (R12049, EC 2.3.1.-). Catalysed by acyl carrier protein: PFL_0477, PFL_0478, acpP (PFL_1797).
Indoleglycerol phosphate <=> Indole. Indoleglycerol phosphate <=> Indole + D-Glyceraldehyde 3-phosphate (R02340, EC 4.2.1.20). Catalysed by tryptophan synthase alpha chain: trpA; tryptophan synthase beta chain: trpB.
Nitrite <=> Nitric oxide. Nitric oxide + H2O + Ferricytochrome c <=> Nitrite + Ferrocytochrome c + H+ (R00783, EC 1.7.2.1). Catalysed by nitrite reductase (NO-forming): nirK (PFL_5501).

Name of this pathway: Metabolic pathways - Pseudomonas protegens Pf-5
KEGG pathway pfl01100
